Cornified envelope formation - Sphingobium sp. WTD-1
KEGG pathway spwt04382
Organism: Sphingobium sp. WTD-1 (Prokaryotes > Bacteria > Alphaproteobacteria > Sphingobium)
Derived from the reference map by orthology, which does not show that the pathway is active here.
Only part of this genome's gene assignments is listed here.
Class: Organismal Systems > Development and regeneration

Genes
* N6H05_12185: serine palmitoyltransferase [K00654; EC 2.3.1.50]
* hutH (N6H05_16325): histidine ammonia-lyase [K01745; EC 4.3.1.3]
* N6H05_19875: 3-dehydrosphinganine reductase [K04708; EC 1.1.1.102]
